A KEGG organism pathway
Organism: Borrelia hermsii CC1 (Prokaryotes > Bacteria > Spirochaetota > Borrelia)
The steps and any description are KEGG's general ones. This genome's genes are matched to them by orthology.
Only part of this genome's gene assignments is listed here.

## Reaction sequence 1 (genes listed for only part of it)
(1) Glycerone phosphate <=> D-Glyceraldehyde 3-phosphate. D-Glyceraldehyde 3-phosphate <=> Glycerone phosphate (R01015, EC 5.3.1.1). Catalysed by triosephosphate isomerase (TIM): tpiA (L283_00265).
(2) D-Glyceraldehyde 3-phosphate <=> 3-Phospho-D-glyceroyl phosphate. Reaction R01061 or R01063.
(3) 3-Phospho-D-glyceroyl phosphate <=> 3-Phospho-D-glycerate. ATP + 3-Phospho-D-glycerate <=> ADP + 3-Phospho-D-glyceroyl phosphate (R01512, EC 2.7.2.3). Catalysed by phosphoglycerate kinase: pgk (L283_00270).
(4) 3-Phospho-D-glycerate <=> 2-Phospho-D-glycerate. 2-Phospho-D-glycerate <=> 3-Phospho-D-glycerate (R01518, EC 5.4.2.11). Catalysed by 2,3-bisphosphoglycerate-dependent phosphoglycerate mutase: gpmA (L283_03300).
(5) 2-Phospho-D-glycerate <=> Phosphoenolpyruvate. 2-Phospho-D-glycerate <=> Phosphoenolpyruvate + H2O (R00658, EC 4.2.1.11). Catalysed by enolase 1/2/3: eno (L283_01650).
(6) Phosphoenolpyruvate => Pyruvate. Reaction R00200.

## Reaction sequence 2 (genes listed for only part of it)
(1) alpha-D-Glucose => alpha-D-Glucose 6-phosphate. Reaction R01786 or R02189 or R09085.
(2) alpha-D-Glucose 6-phosphate <=> D-Fructose 6-phosphate (R13199, EC 5.3.1.9). Catalysed by glucose-6-phosphate isomerase: pgi (L283_03670).
(3) D-Fructose 6-phosphate => D-Fructose 1,6-bisphosphate. Reaction R00756 or R05805.
(4) D-Fructose 1,6-bisphosphate <=> Glycerone phosphate + D-Glyceraldehyde 3-phosphate (R01068, EC 4.1.2.13). Catalysed by fructose-bisphosphate aldolase, class II: L283_02200.
(5) Glycerone phosphate <=> D-Glyceraldehyde 3-phosphate. Reaction R01015 (tpiA), as in step 1 of reaction sequence 1.
(6) D-Glyceraldehyde 3-phosphate <=> 3-Phospho-D-glyceroyl phosphate. Reaction R01061 or R01063.
(7) 3-Phospho-D-glyceroyl phosphate <=> 3-Phospho-D-glycerate. Reaction R01512 (pgk), as in step 3 of reaction sequence 1.
(8) 3-Phospho-D-glycerate <=> 2-Phospho-D-glycerate. Reaction R01518 (gpmA), as in step 4 of reaction sequence 1.
(9) 2-Phospho-D-glycerate <=> Phosphoenolpyruvate. Reaction R00658 (eno), as in step 5 of reaction sequence 1.
(10) Phosphoenolpyruvate => Pyruvate. Reaction R00200.

## Further reactions
* D-Erythrose 4-phosphate + Glycerone phosphate => Sedoheptulose 1,7-bisphosphate. Sedoheptulose 1,7-bisphosphate <=> Glycerone phosphate + D-Erythrose 4-phosphate (R01829, EC 4.1.2.13). Catalysed by fructose-bisphosphate aldolase, class II: L283_02200.
* Glycine => L-Serine. 5,10-Methylenetetrahydrofolate + Glycine + H2O <=> Tetrahydrofolate + L-Serine (R00945, EC 2.1.2.1). Catalysed by glycine hydroxymethyltransferase: glyA (L283_03005).
* D-Glucono-1,5-lactone 6-phosphate => 6-Phospho-D-gluconate. D-Glucono-1,5-lactone 6-phosphate + H2O <=> 6-Phospho-D-gluconate (R02035, EC 3.1.1.31). Catalysed by 6-phosphogluconolactonase: L283_01080.
* D-Ribose 5-phosphate <=> 5-Phospho-alpha-D-ribose 1-diphosphate. ATP + D-Ribose 5-phosphate <=> AMP + 5-Phospho-alpha-D-ribose 1-diphosphate (R01049, EC 2.7.6.1). Catalysed by ribose-phosphate pyrophosphokinase: L283_02720.
* alpha-D-Glucose 6-phosphate <=> beta-D-Fructose 6-phosphate (R02740, EC 5.3.1.9). Catalysed by glucose-6-phosphate isomerase: pgi.
* Ammonia => Carbamoyl phosphate. ATP + Ammonia + HCO3- <=> ADP + Carbamoyl phosphate + H2O (R00150, EC 2.7.2.2). Catalysed by carbamate kinase: L283_04270.

This pathway is Carbon metabolism - Borrelia hermsii CC1.
KEGG pathway bhi01200
Class: Pathway map

Carbon metabolism is the most basic aspect of life. This map presents an overall view of central carbon metabolism, where the number of carbons is shown for each compound denoted by a circle, excluding a cofactor (CoA, CoM, THF, or THMPT) that is replaced by an asterisk. The map contains carbon utilization pathways of glycolysis (map00010), pentose phosphate pathway (map00030), and citrate cycle (map00020), and six known carbon fixation pathways (map00710 and map00720) as well as some pathways of methane metabolism (map00680). The six carbon fixation pathways are: (1) reductive pentose phosphate cycle (Calvin cycle) in plants and cyanobacteria that perform oxygenic photosynthesis, (2) reductive citrate cycle in photosynthetic green sulfur bacteria and some chemolithoautotrophs, (3) 3-hydroxypropionate bi-cycle in photosynthetic green nonsulfur bacteria, two variants of 4-hydroxybutyrate pathways in Crenarchaeota called (4) hydroxypropionate-hydroxybutyrate cycle and (5) dicarboxylate-hydroxybutyrate cycle, and (6) reductive acetyl-CoA pathway in methanogenic bacteria.

## Modules complete in this genome
* Glycolysis, core module involving three-carbon compounds (M00002)
* PRPP biosynthesis, ribose-5P => PRPP (M00005)
